Leukotriene metabolism in Homo sapiens (part 2 of 2)
Subsystem of blankName (saracardoso/Metabolic_Models), a genome-scale metabolic model of Homo sapiens. It holds 169 reactions and 205 genes.

84. MAR01161, EC 1.3.3.6
   5-oxo-12(R)-hydroxy-eicosa-(8E,10E,14Z)-trienoyl-CoA + O2 -> 5-oxo-12(R)-hydroxy-eicosa-(2E,8E,10E,14Z)-tetraenoyl-CoA + H2O2  (mitochondria)
   Genes: ACOX3 or ACOX1
   Evidence: PMID 7649996

85. MAR01163, EC 4.2.1.17
   5-oxo-12(R)-hydroxy-eicosa-(2E,8E,10E,14Z)-tetraenoyl-CoA + H2O -> 3(S),12(R)-dihydroxy-5-oxo-eicosa-(8E,10E,14Z)-trienoyl-CoA  (mitochondria)
   Genes: HADHA and EHHADH and ECHS1
   Evidence: PMID 7649996

86. MAR01165, EC 1.1.1.35, 1.1.1.211
   3(S),12(R)-dihydroxy-5-oxo-eicosa-(8E,10E,14Z)-trienoyl-CoA + NAD+ -> 3,5-dioxo-12(R)-hydroxy-eicosa-(8E,10E,14Z)-trienoyl-CoA + H+ + NADH  (mitochondria)
   Genes: HSD17B10 and HADHA and HADH
   Evidence: PMID 7649996

87. MAR01167, EC 2.3.1.16, 1.1.1.211
   3,5-dioxo-12(R)-hydroxy-eicosa-(8E,10E,14Z)-trienoyl-CoA + CoA -> 3-oxo-10(R)-hydroxy-octadeca-(6E,8E,12Z)-trienoyl-CoA + acetyl-CoA  (mitochondria)
   Genes: HADHA and HADHB and ACAA2
   Evidence: PMID 7649996

88. MAR01170, EC 3.1.2.2
   3-oxo-10(R)-hydroxy-octadeca-(6E,8E,12Z)-trienoyl-CoA + H2O -> 3-oxo-10(R)-hydroxy-octadeca-(6E,8E,12Z)-trienoate + CoA + H+  (mitochondria)
   Genes: ACOT7 or ACOT2 or BAAT or ACOT4 or ACOT1 or ACOT6
   Evidence: PMID 11673457

89. MAR01162, EC 1.3.3.6
   5-oxo-12(R)-hydroxy-eicosa-(8E,10E,14Z)-trienoyl-CoA + O2 -> 5-oxo-12(R)-hydroxy-eicosa-(2E,8E,10E,14Z)-tetraenoyl-CoA + H2O2  (peroxisome)
   Genes: ACOX3 or ACOX1
   Evidence: PMID 7649996

90. MAR01164, EC 4.2.1.17
   5-oxo-12(R)-hydroxy-eicosa-(2E,8E,10E,14Z)-tetraenoyl-CoA + H2O -> 3(S),12(R)-dihydroxy-5-oxo-eicosa-(8E,10E,14Z)-trienoyl-CoA  (peroxisome)
   Genes: HADHA and EHHADH and ECI1 and ECI2
   Evidence: PMID 7649996

91. MAR01166, EC 1.1.1.35, 1.1.1.211
   3(S),12(R)-dihydroxy-5-oxo-eicosa-(8E,10E,14Z)-trienoyl-CoA + NAD+ -> 3,5-dioxo-12(R)-hydroxy-eicosa-(8E,10E,14Z)-trienoyl-CoA + H+ + NADH  (peroxisome)
   Genes: ACAA1 and EHHADH and HSD17B4
   Evidence: PMID 7649996

92. MAR01168, EC 2.3.1.16
   3,5-dioxo-12(R)-hydroxy-eicosa-(8E,10E,14Z)-trienoyl-CoA + CoA -> 3-oxo-10(R)-hydroxy-octadeca-(6E,8E,12Z)-trienoyl-CoA + acetyl-CoA  (peroxisome)
   Genes: ACAA1 and MYO5B
   Evidence: PMID 7649996

93. MAR01171, EC 3.1.2.2
   3-oxo-10(R)-hydroxy-octadeca-(6E,8E,12Z)-trienoyl-CoA + H2O -> 3-oxo-10(R)-hydroxy-octadeca-(6E,8E,12Z)-trienoate + CoA + H+  (peroxisome)
   Genes: ACOT7 or ACOT2 or BAAT or ACOT4 or ACOT1 or ACOT6
   Evidence: PMID 11673457

94. MAR01186
   5-oxo-(6E)-12-epi-LTB4 <-> 5-oxo-12-HETE  (cytosol)
   Evidence: PMID 1326548, 7929234

95. MAR01190, EC 1.1.1.184
   5-oxo-(6E)-12-epi-LTB4 + H+ + NADPH <-> 6-trans-12-epi-LTB4 + NADP+  (cytosol)
   Genes: DHRS4 or CBR1 or CBR3
   Evidence: PMID 9694844

96. MAR01191, EC 1.1.1.184
   5-oxo-(6E)-12-epi-LTB4 + H+ + NADPH <-> 6-trans-12-epi-LTB4 + NADP+  (mitochondria)
   Genes: DHRS4 or CBR1 or CBR3
   Evidence: PMID 9694844

97. MAR01192, EC 1.1.1.184
   5-oxo-(6E)-12-epi-LTB4 + H+ + NADPH <-> 6-trans-12-epi-LTB4 + NADP+  (peroxisome)
   Genes: DHRS4 or CBR1 or CBR3
   Evidence: PMID 9694844

98. MAR01193, EC 1.14.14.1
   5-oxo-(6E)-12-epi-LTB4 + H+ + NADPH <-> 6,7-dihydro-5-oxo-12-epi-LTB4 + NADP+  (cytosol)
   Genes: CYP3A43 or CYP2D6 or CYP3A5 or CYP2C18 or CYP2E1 or CYP2J2 or CYP19A1 or CYP1B1 or CYP2C9 or CYP2C8 or CYP1A1 or CYP1A2 or CYP4B1 or CYP2U1 or CYP3A4 or CYP3A7 or CYP2C19 or CYP2S1 or CYP4F11 or CYP4Z1 or CYP4F12 or CYP4X1 or CYP4F8 or CYP2B6 or CYP2F1 or CYP2A13 or CYP2A7 or CYP2A6 or CYP3A7-CYP3A51P
   Evidence: PMID 9694844

99. MAR01197
   6,7-dihydro-12-epi-LTB4 + NADP+ <-> 6,7-dihydro-5-oxo-12-epi-LTB4 + H+ + NADPH  (cytosol)

100. MAR01200, EC 6.2.1.3
   5-oxo-12(S)-hydroxy-eicosa-(8E,10E,14Z)-trienoyl-CoA + AMP + PPi <-> 6,7-dihydro-5-oxo-12-epi-LTB4 + ATP + CoA  (cytosol)
   Genes: ACSL4 or ACSBG1 or ACSL3 or ACSBG2 or SLC27A2 or ACSL1 or ACSL6 or ACSL5 or MEIKIN
   Evidence: PMID 9784915

101. MAR01194, EC 1.14.14.1
   5-oxo-(6E)-12-epi-LTB4 + H+ + NADPH <-> 6,7-dihydro-5-oxo-12-epi-LTB4 + NADP+  (mitochondria)
   Genes: CYP3A43 or CYP2D6 or CYP3A5 or CYP2C18 or CYP2E1 or CYP2J2 or CYP19A1 or CYP1B1 or CYP2C9 or CYP2C8 or CYP1A1 or CYP1A2 or CYP4B1 or CYP2U1 or CYP3A4 or CYP3A7 or CYP2C19 or CYP2S1 or CYP4F11 or CYP4Z1 or CYP4F12 or CYP4X1 or CYP4F8 or CYP2B6 or CYP2F1 or CYP2A13 or CYP2A7 or CYP2A6 or CYP3A7-CYP3A51P
   Evidence: PMID 9694844

102. MAR01198
   6,7-dihydro-12-epi-LTB4 + NADP+ <-> 6,7-dihydro-5-oxo-12-epi-LTB4 + H+ + NADPH  (mitochondria)

103. MAR01201, EC 6.2.1.3
   5-oxo-12(S)-hydroxy-eicosa-(8E,10E,14Z)-trienoyl-CoA + AMP + PPi <-> 6,7-dihydro-5-oxo-12-epi-LTB4 + ATP + CoA  (mitochondria)
   Genes: ACSL4 or ACSBG1 or ACSL3 or ACSBG2 or SLC27A2 or ACSL1 or ACSL6 or ACSL5 or MEIKIN
   Evidence: PMID 9784915

104. MAR01195, EC 1.14.14.1
   5-oxo-(6E)-12-epi-LTB4 + H+ + NADPH <-> 6,7-dihydro-5-oxo-12-epi-LTB4 + NADP+  (endoplasmic reticulum)
   Genes: CYP3A43 or CYP2D6 or CYP3A5 or CYP2C18 or CYP2E1 or CYP2J2 or CYP19A1 or CYP1B1 or CYP2C9 or CYP2C8 or CYP1A1 or CYP1A2 or CYP4B1 or CYP2U1 or CYP3A4 or CYP3A7 or CYP2C19 or CYP2S1 or CYP4F11 or CYP4Z1 or CYP4F12 or CYP4X1 or CYP4F8 or CYP2B6 or CYP2F1 or CYP2A13 or CYP2A7 or CYP2A6 or CYP3A7-CYP3A51P
   Evidence: PMID 9694844

105. MAR01202, EC 6.2.1.3
   5-oxo-12(S)-hydroxy-eicosa-(8E,10E,14Z)-trienoyl-CoA + AMP + PPi <-> 6,7-dihydro-5-oxo-12-epi-LTB4 + ATP + CoA  (endoplasmic reticulum)
   Genes: ACSL4 or ACSBG1 or ACSL3 or ACSBG2 or SLC27A2 or ACSL1 or ACSL6 or ACSL5 or MEIKIN
   Evidence: PMID 9784915

106. MAR01196, EC 1.14.14.1
   5-oxo-(6E)-12-epi-LTB4 + H+ + NADPH <-> 6,7-dihydro-5-oxo-12-epi-LTB4 + NADP+  (peroxisome)
   Genes: CYP3A43 or CYP2D6 or CYP3A5 or CYP2C18 or CYP2E1 or CYP2J2 or CYP19A1 or CYP1B1 or CYP2C9 or CYP2C8 or CYP1A1 or CYP1A2 or CYP4B1 or CYP2U1 or CYP3A4 or CYP3A7 or CYP2C19 or CYP2S1 or CYP4F11 or CYP4Z1 or CYP4F12 or CYP4X1 or CYP4F8 or CYP2B6 or CYP2F1 or CYP2A13 or CYP2A7 or CYP2A6 or CYP3A7-CYP3A51P
   Evidence: PMID 9694844

107. MAR01199
   6,7-dihydro-12-epi-LTB4 + NADP+ <-> 6,7-dihydro-5-oxo-12-epi-LTB4 + H+ + NADPH  (peroxisome)

108. MAR01203, EC 6.2.1.3
   5-oxo-12(S)-hydroxy-eicosa-(8E,10E,14Z)-trienoyl-CoA + AMP + PPi <-> 6,7-dihydro-5-oxo-12-epi-LTB4 + ATP + CoA  (peroxisome)
   Genes: ACSL4 or ACSBG1 or ACSL3 or ACSBG2 or SLC27A2 or ACSL1 or ACSL6 or ACSL5 or MEIKIN
   Evidence: PMID 9784915

109. MAR01204, EC 1.3.3.6
   5-oxo-12(S)-hydroxy-eicosa-(8E,10E,14Z)-trienoyl-CoA + O2 -> 5-oxo-12(S)-hydroxy-eicosa-(2E,8E,10E,14Z)-tetraenoyl-CoA + H2O2  (mitochondria)
   Genes: ACOX3 or ACOX1
   Evidence: PMID 7649996

110. MAR01206, EC 4.2.1.17
   5-oxo-12(S)-hydroxy-eicosa-(2E,8E,10E,14Z)-tetraenoyl-CoA + H2O -> 3(S),12(S)-dihydroxy-5-oxo-eicosa-(8E,10E,14Z)-trienoyl-CoA  (mitochondria)
   Genes: HADHA and EHHADH and ECHS1
   Evidence: PMID 7649996

111. MAR01208, EC 1.1.1.35, 1.1.1.211
   3(S),12(S)-dihydroxy-5-oxo-eicosa-(8E,10E,14Z)-trienoyl-CoA + NAD+ -> 3,5-dioxo-12(S)-hydroxy-eicosa-(8E,10E,14Z)-trienoyl-CoA + H+ + NADH  (mitochondria)
   Genes: HSD17B10 and HADHA and HADH
   Evidence: PMID 7649996

112. MAR01210, EC 2.3.1.16, 1.1.1.211
   3,5-dioxo-12(S)-hydroxy-eicosa-(8E,10E,14Z)-trienoyl-CoA + CoA -> 3-oxo-10(S)-hydroxy-octadeca-(6E,8E,12Z)-trienoyl-CoA + acetyl-CoA  (mitochondria)
   Genes: HADHA and HADHB and ACAA2
   Evidence: PMID 7649996

113. MAR01212, EC 3.1.2.2
   3-oxo-10(S)-hydroxy-octadeca-(6E,8E,12Z)-trienoyl-CoA + H2O -> 3-oxo-10(S)-hydroxy-octadeca-(6E,8E,12Z)-trienoate + CoA + H+  (mitochondria)
   Genes: ACOT7 or ACOT2 or BAAT or ACOT4 or ACOT1 or ACOT6
   Evidence: PMID 11673457

114. MAR01205, EC 1.3.3.6
   5-oxo-12(S)-hydroxy-eicosa-(8E,10E,14Z)-trienoyl-CoA + O2 -> 5-oxo-12(S)-hydroxy-eicosa-(2E,8E,10E,14Z)-tetraenoyl-CoA + H2O2  (peroxisome)
   Genes: ACOX3 or ACOX1
   Evidence: PMID 7649996

115. MAR01207, EC 4.2.1.17
   5-oxo-12(S)-hydroxy-eicosa-(2E,8E,10E,14Z)-tetraenoyl-CoA + H2O -> 3(S),12(S)-dihydroxy-5-oxo-eicosa-(8E,10E,14Z)-trienoyl-CoA  (peroxisome)
   Genes: HADHA and EHHADH and ECI1 and ECI2
   Evidence: PMID 7649996

116. MAR01209, EC 1.1.1.35, 1.1.1.211
   3(S),12(S)-dihydroxy-5-oxo-eicosa-(8E,10E,14Z)-trienoyl-CoA + NAD+ -> 3,5-dioxo-12(S)-hydroxy-eicosa-(8E,10E,14Z)-trienoyl-CoA + H+ + NADH  (peroxisome)
   Genes: ACAA1 and EHHADH and HSD17B4
   Evidence: PMID 7649996

117. MAR01211, EC 2.3.1.16
   3,5-dioxo-12(S)-hydroxy-eicosa-(8E,10E,14Z)-trienoyl-CoA + CoA -> 3-oxo-10(S)-hydroxy-octadeca-(6E,8E,12Z)-trienoyl-CoA + acetyl-CoA  (peroxisome)
   Genes: ACAA1 and MYO5B
   Evidence: PMID 7649996

118. MAR01213, EC 3.1.2.2
   3-oxo-10(S)-hydroxy-octadeca-(6E,8E,12Z)-trienoyl-CoA + H2O -> 3-oxo-10(S)-hydroxy-octadeca-(6E,8E,12Z)-trienoate + CoA + H+  (peroxisome)
   Genes: ACOT7 or ACOT2 or BAAT or ACOT4 or ACOT1 or ACOT6
   Evidence: PMID 11673457

119. MAR01245, EC 1.1.1.184
   20-COOH-10,11-dihydro-LTB4 + NADP+ -> 20-COOH-LTB4 + H+ + NADPH  (mitochondria)
   Genes: DHRS4 or CBR1 or CBR3
   Evidence: PMID 9862787, 8847485 Closed in the default model.

120. MAR01247
   20-COOH-LTB4 + CoA + FAD + H2O + NAD+ -> 18-COOH-LTB4 + acetyl-CoA + FADH2 + H+ + NADH  (mitochondria)

121. MAR01249, EC 6.2.1.3
   20-COOH-LTB4 + ATP + CoA <-> 20-CoA-20-oxo-LTB4 + AMP + PPi  (mitochondria)
   Genes: ACSL4 or ACSBG1 or ACSL3 or ACSBG2 or SLC27A2 or ACSL1 or ACSL6 or ACSL5 or MEIKIN
   Evidence: PMID 9784915

122. MAR01253, EC 1.3.3.6
   20-CoA-20-oxo-LTB4 + O2 -> (18E)-20-oxo-20-CoA-LTB4 + H2O2  (mitochondria)
   Genes: ACOX3 or ACOX1
   Evidence: PMID 12054595

123. MAR01255, EC 4.2.1.17
   (18E)-20-oxo-20-CoA-LTB4 + H2O -> 20-CoA-20-oxo-18r-hydroxy-LTB4  (mitochondria)
   Genes: HADHA and EHHADH and ECHS1
   Evidence: PMID 12054595

124. MAR01257, EC 1.1.1.35, 1.1.1.211
   20-CoA-20-oxo-18r-hydroxy-LTB4 + NAD+ -> 18,20-dioxo-20-CoA-LTB4 + H+ + NADH  (mitochondria)
   Genes: HSD17B10 and HADHA and HADH
   Evidence: PMID 12054595

125. MAR01259, EC 2.3.1.16, 1.1.1.211
   18,20-dioxo-20-CoA-LTB4 + CoA -> 18-CoA-18-oxo-dinor-LTB4 + acetyl-CoA  (mitochondria)
   Genes: HADHA and HADHB and ACAA2
   Evidence: PMID 12054595

126. MAR01261, EC 3.1.2.2
   18-CoA-18-oxo-dinor-LTB4 + H2O -> CoA + H+ + omega-carboxy-trinor-LTB4  (mitochondria)
   Genes: ACOT7 or ACOT2 or BAAT or ACOT4 or ACOT1 or ACOT6
   Evidence: PMID 11673457

127. MAR01246, EC 1.1.1.184
   20-COOH-10,11-dihydro-LTB4 + NADP+ -> 20-COOH-LTB4 + H+ + NADPH  (peroxisome)
   Genes: DHRS4 or CBR1 or CBR3
   Evidence: PMID 9862787, 8847485 Closed in the default model.

128. MAR01251, EC 6.2.1.3
   20-COOH-LTB4 + ATP + CoA <-> 20-CoA-20-oxo-LTB4 + AMP + PPi  (peroxisome)
   Genes: ACSL4 or ACSBG1 or ACSL3 or ACSBG2 or SLC27A2 or ACSL1 or ACSL6 or ACSL5 or MEIKIN
   Evidence: PMID 9784915

129. MAR01254, EC 1.3.3.6
   20-CoA-20-oxo-LTB4 + O2 -> (18E)-20-oxo-20-CoA-LTB4 + H2O2  (peroxisome)
   Genes: ACOX3 or ACOX1
   Evidence: PMID 12054595

130. MAR01256, EC 4.2.1.17
   (18E)-20-oxo-20-CoA-LTB4 + H2O -> 20-CoA-20-oxo-18r-hydroxy-LTB4  (peroxisome)
   Genes: HADHA and EHHADH and ECI1 and ECI2
   Evidence: PMID 12054595

131. MAR01258, EC 1.1.1.35, 1.1.1.211
   20-CoA-20-oxo-18r-hydroxy-LTB4 + NAD+ -> 18,20-dioxo-20-CoA-LTB4 + H+ + NADH  (peroxisome)
   Genes: ACAA1 and EHHADH and HSD17B4
   Evidence: PMID 12054595

132. MAR01260, EC 2.3.1.16
   18,20-dioxo-20-CoA-LTB4 + CoA -> 18-CoA-18-oxo-dinor-LTB4 + acetyl-CoA  (peroxisome)
   Genes: ACAA1 and MYO5B
   Evidence: PMID 12054595

133. MAR01262, EC 3.1.2.2
   18-CoA-18-oxo-dinor-LTB4 + H2O -> CoA + H+ + omega-carboxy-trinor-LTB4  (peroxisome)
   Genes: ACOT7 or ACOT2 or BAAT or ACOT4 or ACOT1 or ACOT6
   Evidence: PMID 11673457

134. MAR01250, EC 6.2.1.3
   20-COOH-LTB4 + ATP + CoA -> 20-CoA-20-oxo-LTB4 + AMP + PPi  (endoplasmic reticulum)
   Genes: ACSL4 or ACSBG1 or ACSL3 or ACSBG2 or SLC27A2 or ACSL1 or ACSL6 or ACSL5 or MEIKIN
   Evidence: PMID 9784915 Closed in the default model.

135. MAR01264, EC 6.2.1.3
   10,11-dihydro-LTB4-CoA + AMP + PPi -> 10,11-dihydro-LTB4 + ATP + CoA  (mitochondria)
   Genes: ACSL4 or ACSBG1 or ACSL3 or ACSBG2 or SLC27A2 or ACSL1 or ACSL6 or ACSL5 or MEIKIN
   Evidence: PMID 9784915 Closed in the default model.

136. MAR01265, EC 6.2.1.3
   10,11-dihydro-LTB4-CoA + AMP + PPi -> 10,11-dihydro-LTB4 + ATP + CoA  (endoplasmic reticulum)
   Genes: ACSL4 or ACSBG1 or ACSL3 or ACSBG2 or SLC27A2 or ACSL1 or ACSL6 or ACSL5 or MEIKIN
   Evidence: PMID 9784915 Closed in the default model.

137. MAR01235, EC 1.14.13.30
   10,11-dihydro-LTB4 + H+ + NADPH + O2 -> 20-OH-10,11-dihydro-LTB4 + H2O + NADP+  (endoplasmic reticulum)
   Genes: CYP4F11 or CYP4F22 or CYP4F2 or CYP4F8 or CYP4F3
   Evidence: PMID 9862787, 8244977 Closed in the default model.

138. MAR01237, EC 1.14.13.30
   20-OH-10,11-dihydro-LTB4 + H+ + NADPH + O2 -> 10,11-dihydro-20-dihydroxy-LTB4 + H2O + NADP+  (endoplasmic reticulum)
   Genes: CYP4F11 or CYP4F22 or CYP4F2 or CYP4F8 or CYP4F3
   Evidence: PMID 9862787, 8244977

139. MAR01239, EC 1.14.13.30
   10,11-dihydro-20-dihydroxy-LTB4 + H+ + NADPH + O2 -> 10,11-dihydro-20-trihydroxy-LTB4 + H2O + NADP+  (endoplasmic reticulum)
   Genes: CYP4F11 or CYP4F22 or CYP4F2 or CYP4F8 or CYP4F3
   Evidence: PMID 9862787, 8244977

140. MAR01266, EC 6.2.1.3
   10,11-dihydro-LTB4-CoA + AMP + PPi -> 10,11-dihydro-LTB4 + ATP + CoA  (peroxisome)
   Genes: ACSL4 or ACSBG1 or ACSL3 or ACSBG2 or SLC27A2 or ACSL1 or ACSL6 or ACSL5 or MEIKIN
   Evidence: PMID 9784915 Closed in the default model.

141. MAR01270, EC 1.3.3.6
   10,11-dihydro-LTB4-CoA + O2 -> 5(S),12(R)-dihydroxy-eicosa-2,8-trans-6,14-cis-tetraenoyl-CoA + H2O2  (mitochondria)
   Genes: ACOX3 or ACOX1
   Evidence: PMID 11368003, 9862787

142. MAR01272, EC 4.2.1.17
   5(S),12(R)-dihydroxy-eicosa-2,8-trans-6,14-cis-tetraenoyl-CoA + H2O -> 3(S),5(S),12(R)-trihydroxy-eicosa-8-trans-6,14-cis-trienoyl-CoA  (mitochondria)
   Genes: HADHA and EHHADH and ECHS1
   Evidence: PMID 11368003, 9862787

143. MAR01274, EC 1.1.1.35, 1.1.1.211
   3(S),5(S),12(R)-trihydroxy-eicosa-8-trans-6,14-cis-trienoyl-CoA + NAD+ -> 3-oxo-5(S),12(R)-dihydroxy-eicosa-8-trans-6,14-cis-trienoyl-CoA + H+ + NADH  (mitochondria)
   Genes: HSD17B10 and HADHA and HADH
   Evidence: PMID 11368003, 9862787

144. MAR01276, EC 2.3.1.16, 1.1.1.211
   3-oxo-5(S),12(R)-dihydroxy-eicosa-8-trans-6,14-cis-trienoyl-CoA + CoA -> 3(S),10(R)-OH-octadeca-6-trans-4,12-cis-trienoyl-CoA + acetyl-CoA  (mitochondria)
   Genes: HADHA and HADHB and ACAA2
   Evidence: PMID 9862787, 11368003

145. MAR01278, EC 3.1.2.2
   3(S),10(R)-OH-octadeca-6-trans-4,12-cis-trienoyl-CoA + H2O -> 3(S),10(R)-OH-octadeca-6-trans-4,12-cis-trienoate + CoA + H+  (mitochondria)
   Genes: ACOT7 or ACOT2 or BAAT or ACOT4 or ACOT1 or ACOT6
   Evidence: PMID 11673457

146. MAR01271, EC 1.3.3.6
   10,11-dihydro-LTB4-CoA + O2 -> 5(S),12(R)-dihydroxy-eicosa-2,8-trans-6,14-cis-tetraenoyl-CoA + H2O2  (peroxisome)
   Genes: ACOX3 or ACOX1
   Evidence: PMID 11368003, 9862787

147. MAR01273, EC 4.2.1.17
   5(S),12(R)-dihydroxy-eicosa-2,8-trans-6,14-cis-tetraenoyl-CoA + H2O -> 3(S),5(S),12(R)-trihydroxy-eicosa-8-trans-6,14-cis-trienoyl-CoA  (peroxisome)
   Genes: HADHA and EHHADH and ECI1 and ECI2
   Evidence: PMID 11368003, 9862787

148. MAR01275, EC 1.1.1.35, 1.1.1.211
   3(S),5(S),12(R)-trihydroxy-eicosa-8-trans-6,14-cis-trienoyl-CoA + NAD+ -> 3-oxo-5(S),12(R)-dihydroxy-eicosa-8-trans-6,14-cis-trienoyl-CoA + H+ + NADH  (peroxisome)
   Genes: ACAA1 and EHHADH and HSD17B4
   Evidence: PMID 11368003, 9862787

149. MAR01277, EC 2.3.1.16
   3-oxo-5(S),12(R)-dihydroxy-eicosa-8-trans-6,14-cis-trienoyl-CoA + CoA -> 3(S),10(R)-OH-octadeca-6-trans-4,12-cis-trienoyl-CoA + acetyl-CoA  (peroxisome)
   Genes: ACAA1 and MYO5B
   Evidence: PMID 9862787, 11368003

150. MAR01279, EC 3.1.2.2
   3(S),10(R)-OH-octadeca-6-trans-4,12-cis-trienoyl-CoA + H2O -> 3(S),10(R)-OH-octadeca-6-trans-4,12-cis-trienoate + CoA + H+  (peroxisome)
   Genes: ACOT7 or ACOT2 or BAAT or ACOT4 or ACOT1 or ACOT6
   Evidence: PMID 11673457

151. MAR01280, EC 1.1.1.184
   10,11-dihydro-12-epi-LTB4 + NADP+ -> 10,11-dihydro-12-oxo-LTB4 + H+ + NADPH  (cytosol)
   Genes: DHRS4 or CBR1 or CBR3 Closed in the default model.

152. MAR01281, EC 1.1.1.184
   10,11-dihydro-12-epi-LTB4 + NADP+ -> 10,11-dihydro-12-oxo-LTB4 + H+ + NADPH  (mitochondria)
   Genes: DHRS4 or CBR1 or CBR3 Closed in the default model.

153. MAR01287, EC 1.14.13.34
   H+ + leukotriene E4 + NADPH + O2 -> 20-hydroxy-LTE4 + H2O + NADP+  (peroxisome)
   Evidence: PMID 12054595

154. MAR01288, EC 1.1.1.1
   20-hydroxy-LTE4 + NAD+ -> 20-oxo-LTE4 + H+ + NADH  (peroxisome)
   Genes: ADHFE1 or ADH6 or ADH1A or ADH7 or ADH1B or ADH5 or ADH4 or ADH1C
   Evidence: PMID 12054595

155. MAR01289, EC 1.2.1.3
   20-oxo-LTE4 + H2O + NAD+ -> 20-COOH-LTE4 + 2 H+ + NADH  (peroxisome)
   Genes: ALDH3A2 or ALDH2 or ALDH1B1 or ALDH9A1 or ALDH7A1
   Evidence: PMID 12054595

156. MAR01290, EC 6.2.1.3
   20-COOH-LTE4-CoA + AMP + PPi <-> 20-COOH-LTE4 + ATP + CoA  (peroxisome)
   Genes: ACSL4 or ACSBG1 or ACSL3 or ACSBG2 or SLC27A2 or ACSL1 or ACSL6 or ACSL5 or MEIKIN
   Evidence: PMID 9784915

157. MAR01291, EC 1.3.3.6
   20-COOH-LTE4-CoA + O2 -> (18E)-20-oxo-20-CoA-LTE4 + H2O2  (peroxisome)
   Genes: ACOX3 or ACOX1
   Evidence: PMID 12054595

158. MAR01292, EC 4.2.1.17
   (18E)-20-oxo-20-CoA-LTE4 + H2O -> 18(R)-hydroxy-20-oxo-20-CoA-LTE4  (peroxisome)
   Genes: HADHA and EHHADH and ECI1 and ECI2
   Evidence: PMID 12054595

159. MAR01293, EC 1.1.1.35, 1.1.1.211
   18(R)-hydroxy-20-oxo-20-CoA-LTE4 + NAD+ -> 20-COOH-18-oxo-LTE4-CoA + H+ + NADH  (peroxisome)
   Genes: ACAA1 and EHHADH and HSD17B4
   Evidence: PMID 12054595, 12054595

160. MAR01294, EC 2.3.1.16
   20-COOH-18-oxo-LTE4-CoA + CoA -> acetyl-CoA + omega-COOH-dinor-LTE4-CoA  (peroxisome)
   Genes: ACAA1 and MYO5B
   Evidence: PMID 12054595

161. MAR01295, EC 3.1.2.2
   18-COOH-LTE4 + CoA + H+ <-> H2O + omega-COOH-dinor-LTE4-CoA  (peroxisome)
   Genes: ACOT7 or ACOT2 or BAAT or ACOT4 or ACOT1 or ACOT6
   Evidence: PMID 11673457

162. MAR01296, EC 1.3.3.6
   O2 + omega-COOH-dinor-LTE4-CoA -> 18-COOH-(16E)-dinor-LTE5-CoA + H2O2  (peroxisome)
   Genes: ACAA1 or ACOX3 or ACOX1 or ACOX2
   Evidence: PMID 12054595

163. MAR01297, EC 1.3.1.34
   18-COOH-(15E)-dinor-LTE4-CoA + NADP+ <-> 18-COOH-(16E)-dinor-LTE5-CoA + H+ + NADPH  (peroxisome)
   Genes: DECR1 or DECR2
   Evidence: PMID 12054595

164. MAR01298, EC 5.3.3.8
   16e-18-oxo-18-CoA-dinor-LTE4 <-> 18-COOH-(15E)-dinor-LTE4-CoA  (peroxisome)
   Genes: HADHA and EHHADH and ECI1 and ECI2
   Evidence: PMID 12054595

165. MAR01299, EC 4.2.1.17
   16e-18-oxo-18-CoA-dinor-LTE4 + H2O -> 16(S)-hydroxy-18-oxo-18-CoA-LTE4  (peroxisome)
   Genes: HADHA and EHHADH and ECI1 and ECI2
   Evidence: PMID 12054595

166. MAR01300, EC 1.1.1.35, 1.1.1.211
   16(S)-hydroxy-18-oxo-18-CoA-LTE4 + NAD+ -> 16,18-oxo-18-CoA-dinor-LTE4 + H+ + NADH  (peroxisome)
   Genes: ACAA1 and EHHADH and HSD17B4
   Evidence: PMID 12054595, 12054595

167. MAR01301, EC 2.3.1.16
   16e-18-oxo-18-CoA-dinor-LTE4 + CoA + H2O -> acetyl-CoA + 5 H+ + omega-COOH-tetranor-LTE3-CoA  (peroxisome)
   Genes: ACAA1 and MYO5B

168. MAR01303, EC 1.3.3.6
   3 H+ + O2 + omega-COOH-tetranor-LTE3-CoA -> (13E)-tetranor-16-oxo-16-CoA-LTE4 + H2O2  (peroxisome)
   Genes: ACOX3 or ACOX1

169. MAR01304, EC 3.1.2.2
   (13E)-tetranor-16-oxo-16-CoA-LTE4 + H2O -> (13E)-tetranor-16-carboxy-LTE4 + CoA + H+  (peroxisome)
   Genes: ACOT7 or ACOT2 or BAAT or ACOT4 or ACOT1 or ACOT6
   Evidence: PMID 11673457